One subsystem of KBase model GCF_000219605.1, a genome-scale metabolic model of Stutzerimonas stutzeri: 11 reactions and 9 genes.
The model file names no subsystems; reactions are grouped by the subsystem or pathway that their identifiers have in BiGG, VMH, KEGG or MetaCyc, so a group may be only a fragment of its pathway.

reaction | equation | compartment | EC | gene rule | PMID
2-Methyl-3-oxopropanoate:NAD+ oxidoreductase (CoA-propanoylating) | NAD + CoA + 3-Oxo-2-methylpropanoate <=> NADH + CO2 + Propionyl-CoA | cytosol | 1.2.1.27 | PSTAB_RS09070 and PSTAB_RS02645 | -
propanoyl-CoA:oxaloacetate C-propanoyltransferase (thioester-hydrolysing, 1-carboxyethyl-forming) | H2O + Oxaloacetate + Propionyl-CoA => CoA + H+ + 2-Methylcitrate | cytosol | 2.3.3.5, 4.1.3.31 | PSTAB_RS09635 | -
2-Hydroxybutane-1,2,3-tricarboxylate hydro-lyase | 2-Methylcitrate <=> H2O + cis-2-Methylaconitate | cytosol | 4.2.1.79 | PSTAB_RS09640 | -
(2S,3R)-3-Hydroxybutane-1,2,3-tricarboxylate hydro-lyase | Methylisocitrate <=> H2O + cis-2-Methylaconitate | cytosol | 4.2.1.99 | PSTAB_RS09690 | -
propanoyl-CoA:phosphate propanoyltransferase | Phosphate + Propionyl-CoA <=> CoA + Propionyl phosphate | cytosol | 2.3.1.-, 2.3.1.222, 2.3.1.8 | PSTAB_RS05155 | -
ATP:propanoate phosphotransferase | ATP + Propionate <=> ADP + Propionyl phosphate | cytosol | 2.7.2.1, 2.7.2.15 | PSTAB_RS05160 | -
Propanoate:CoA ligase (ADP-forming) | ATP + CoA + Propionate <=> ADP + Phosphate + Propionyl-CoA | cytosol | 6.2.1.13 | PSTAB_RS08060 | -
(2S,3R)-3-hydroxybutane-1,2,3-tricarboxylate pyruvate-lyase (succinate-forming) | Methylisocitrate <=> Pyruvate + Succinate | cytosol | 4.1.3.30 | PSTAB_RS09630 | -
ATP:propanoate adenylyltransferase | PPi + Propionyladenylate => ATP + Propionate | cytosol | 6.2.1.1, 6.2.1.17 | PSTAB_RS08060 | -
Propionyladenylate:CoA propionyltransferase | CoA + Propionyladenylate => AMP + H+ + Propionyl-CoA | cytosol | 6.2.1.1, 6.2.1.17 | PSTAB_RS08060 | -
propanoyl-CoA:formate C-propanoyltransferase | CoA + 2-Oxobutyrate => Formate + Propionyl-CoA | cytosol | 2.3.1.-, 2.3.1.54 | - | -

Genes: PSTAB_RS09070, PSTAB_RS02645, PSTAB_RS09635, PSTAB_RS09630, PSTAB_RS05155, PSTAB_RS08060, PSTAB_RS09640, PSTAB_RS05160, PSTAB_RS09690

Subsystem: Propanoate metabolism